One subsystem of blankName (saracardoso/Metabolic_Models), a genome-scale metabolic model of Homo sapiens: 120 reactions and 134 genes.

1. MAR00738, EC 2.3.1.50
   H+ + palmitoyl-CoA + serine -> 3-dehydrosphinganine + CO2 + CoA  (cytosol)
   Genes: SPTLC1 and SPTLC2 and SPTLC3
   Evidence: PMID 17023427, 9363775, 17331073, 11242114, 10722674, 12704216, 1317856

2. MAR00741, EC 1.1.1.102
   3-dehydrosphinganine + H+ + NADPH -> NADP+ + sphinganine  (cytosol)
   Genes: KDSR
   Evidence: PMID 15328338, 1317856

3. MAR00744, EC 2.7.1.91
   ATP + sphinganine -> ADP + H+ + sphinganine-1-phosphate  (cytosol)
   Genes: SPHK2 or DBP or SPHK1
   Evidence: PMID 10947957, 10751414, 10802064, 11410609, 2061324 Closed in the default model.

4. MAR00746, EC 3.1.3.4
   H2O + sphinganine-1-phosphate -> Pi + sphinganine  (cytosol)
   Genes: PLPP1 or LPIN2 or LPIN3 or LPIN1 or PLPP2 or PLPP3
   Evidence: PMID 12411432, 12815058, 7575445 Closed in the default model.

5. MAR00750, EC 2.3.1.24
   sphinganine + acyl-CoA pool -> CoA + dihydroceramide pool + H+  (cytosol)
   Genes: CERS4 or CERS5 or CERS2 or CERS3 or CERS6 or CERS1
   Evidence: PMID 16793762, 16100120, 18165233, 1317856, 9655376 Closed in the default model.

6. MAR00753, EC 3.5.1.23
   dihydroceramide pool + H2O <-> sphinganine + fatty acid pool  (cytosol)
   Genes: ACER3 or ASAH1 or ACER1 or ACER2 or ASAH2
   Evidence: PMID 12133002, 4475632, 5810070

7. MAR00754, EC 1.14.-.-
   dihydroceramide pool + H+ + NADPH + O2 -> ceramide pool + 2 H2O + NADP+  (cytosol)
   Genes: DEGS1 or DEGS2
   Evidence: PMID 11937514, 9188692, 16137923, 9312549, 9677340, 8449895, 10880336, 10722759, 11937514, 8449895, 11937514, 10722759, 11937514, 8449895, 10880336, 10722759, 10880336 Closed in the default model.

8. MAR00736, EC 2.7.8.27
   ceramide pool + PC-LD pool -> 1,2-diacylglycerol-LD-PC pool + SM pool  (cytosol)
   Genes: SGMS2 or SGMS1
   Evidence: PMID 17449912, 14685263, 19233134, 4339164, 4817756, 17982138

9. MAR00795, EC 3.1.4.12
   H2O + SM pool -> ceramide pool + H+ + phosphocholine  (cytosol)
   Genes: SMPD3 or SMPD2 or SMPD4 or SMPD1 or ENPP7
   Evidence: PMID 10823942, 12885774, 37279 Closed in the default model.

10. MAR00758, EC 2.3.1.24
   ceramide pool + CoA + H+ -> sphingosine + acyl-CoA pool  (cytosol)
   Genes: CERS4 or CERS5 or CERS2 or CERS3 or CERS6 or CERS1
   Evidence: PMID 17713573, 1317856, 9655376

11. MAR00773, EC 2.7.1.91
   ATP + sphingosine -> ADP + H+ + sphingosine-1-phosphate  (cytosol)
   Genes: SPHK2 or DBP or SPHK1
   Evidence: PMID 10947957, 10751414, 10802064, 11410609, 2061324

12. MAR00775, EC 3.1.3.4
   H2O + sphingosine-1-phosphate -> Pi + sphingosine  (cytosol)
   Genes: PLPP1 or LPIN2 or LPIN3 or LPIN1 or PLPP2 or PLPP3
   Evidence: PMID 9705349 Closed in the default model.

13. MAR00779, EC 4.1.2.27
   sphingosine-1-phosphate -> ethanolamine-phosphate + hexadecenal  (cytosol)
   Genes: SGPL1
   Evidence: PMID 18558101, 11018465, 2061324, 5432798

14. MAR00748, EC 4.1.2.27
   ethanolamine-phosphate + hexadecanal -> sphinganine-1-phosphate  (cytosol)
   Genes: SGPL1
   Evidence: PMID 8558101, 11018465, 2061324, 5432798

15. MAR00781, EC 1.3.1.27
   H+ + hexadecenal + NADPH -> hexadecanal + NADP+  (cytosol)

16. MAR00760, EC 2.7.1.138
   ATP + ceramide pool -> ADP + ceramide-1P pool + H+  (cytosol)
   Genes: CERK
   Evidence: PMID 11956206

17. MAR00767, EC 3.1.3.4
   ceramide-1P pool + H2O -> ceramide pool + Pi  (cytosol)
   Genes: PLPP1 or LPIN2 or PLPPR2 or PLPPR4 or PLPPR3 or LPIN3 or LPIN1 or PLPP2 or PLPP5 or PLPP3 or PLPP4
   Evidence: PMID 8403799

18. MAR00761, EC 2.4.1.80
   ceramide pool + UDP-glucose -> glucosylceramide pool + H+ + UDP  (cytosol)
   Genes: UGCG
   Evidence: PMID 10856719

19. MAR00762, EC 3.2.1.45
   glucosylceramide pool + H2O -> ceramide pool + glucose  (cytosol)
   Genes: GBA2 or GBA1 or GBA3
   Evidence: PMID 12133002, 4475632, 5810070 Closed in the default model.

20. Ceramide Diffusion
   ceramide pool [extracellular] <-> ceramide pool [cytosol]

21. MAR08245
   H2O + SM pool -> sphingosylphosphorylcholine + fatty acid pool  (cytosol) Closed in the default model.

22. MAR08246, EC 3.1.4.12
   H2O + sphingosylphosphorylcholine -> H+ + phosphocholine + sphingosine  (cytosol)
   Genes: SMPD3 or SMPD2 or SMPD4 or SMPD1 or ENPP7 Closed in the default model.

23. MAR08219
   dihydroceramide pool + NADP+ -> ceramide pool + H+ + NADPH  (cytosol)
   Genes: DEGS1 or DEGS2 Closed in the default model.

24. MAR08220
   dihydroceramide pool + FAD -> ceramide pool + FADH2  (cytosol)
   Genes: DEGS1 or DEGS2 Closed in the default model.

25. RE2675C
   dihydroceramide pool + H+ + NADH + O2 -> ceramide pool + 2 H2O + NAD+  (cytosol)
   Evidence: PMID 10722759, 10880336, 11937514, 8449895

26. MAR00763, EC 2.7.8.3
   CDP-choline + ceramide pool <-> CMP + H+ + SM pool  (endoplasmic reticulum)
   Evidence: PMID 10856719, 13610834

27. MAR00783, EC 3.1.3.4
   H2O + sphingosine-1-phosphate -> Pi + sphingosine  (extracellular)
   Genes: PLPP1 or PLPP2 or PLPP3
   Evidence: PMID 9705349 Closed in the default model.

28. MAR08147, EC 2.4.1.-
   glucosylceramide pool + UDP-galactose -> H+ + LacCer pool + UDP  (Golgi apparatus)
   Genes: B3GNT3

29. MAR08148, EC 2.4.1.228
   LacCer pool + UDP-galactose -> globotriaosylceramide + H+ + UDP  (Golgi apparatus)
   Genes: A4GALT

30. MAR08149, EC 2.4.1.79
   globotriaosylceramide + UDP-N-acetyl-D-galactosamine -> globoside + H+ + UDP  (Golgi apparatus)
   Genes: B3GALNT1

31. MAR08150, EC 2.4.1.-
   globoside + UDP-galactose -> galactosylgloboside + H+ + UDP  (Golgi apparatus)
   Genes: B3GALT5

32. MAR08151, EC 2.4.1.-
   galactosylgloboside + UDP-N-acetylglucosamine -> glcnac-gal-globoside + H+ + UDP  (Golgi apparatus)
   Genes: B3GNT3

33. MAR08152, EC 2.4.1.-
   glcnac-gal-globoside + UDP-galactose -> gal-glcnac-gal-globoside + H+ + UDP  (Golgi apparatus)
   Genes: B3GNT3

34. MAR08155, EC 2.4.99.4
   CMP-N-acetylneuraminate + galactosylgloboside -> CMP + H+ + sialyl-galactosylgloboside  (Golgi apparatus)
   Genes: ST3GAL1 or ST3GAL4 or ST3GAL2

35. MAR08156, EC 2.4.99.-
   CMP-N-acetylneuraminate + sialyl-galactosylgloboside -> CMP + H+ + sialyl(1,3)-sialyl(2,6)-galactosylgloboside  (Golgi apparatus)
   Genes: ST6GALNAC2 Closed in the default model.

36. MAR08159, EC 2.4.99.-
   CMP-N-acetylneuraminate + sialyl-galactosylgloboside -> CMP + H+ + sialyl(2,3)-sialyl(2,6)-galactosylgloboside  (Golgi apparatus)
   Genes: ST6GALNAC2 Closed in the default model.

37. MAR08162, EC 2.4.99.8
   CMP-N-acetylneuraminate + sialyl-galactosylgloboside -> CMP + disialylgalactosylgloboside + H+  (Golgi apparatus)
   Genes: ST8SIA1

38. MAR08221, EC 2.4.1.69
   galactosylgloboside + GDP-L-fucose -> fucosyl-galactosylgloboside + GDP + H+  (Golgi apparatus)
   Genes: FUT1 or FUT2 Closed in the default model.

39. MAR08194, EC 2.4.1.-
   globoside + N-acetylgalactosamine -> beta-GalNAc-globoside + H2O  (Golgi apparatus)
   Genes: B3GNT3

40. MAR08198, EC 2.4.1.88
   globoside + UDP-N-acetyl-D-galactosamine -> alpha-GalNAc-globoside + H+ + UDP  (Golgi apparatus)
   Genes: GBGT1

41. MAR08249, EC 2.4.1.-
   globotriaosylceramide + UDP-galactose -> galthcrm heparan sulfate + H+ + UDP  (Golgi apparatus)
   Genes: B3GNT3

42. MAR08250, EC 2.4.1.-
   galthcrm heparan sulfate + UDP-galactose -> galgalthcrm heparan sulfate + H+ + UDP  (Golgi apparatus)
   Genes: B3GNT3

43. MAR08251, EC 2.4.1.-
   galgalthcrm heparan sulfate + UDP-galactose -> galgalgalthcrm heparan sulfate + H+ + UDP  (Golgi apparatus)
   Genes: B3GNT3

44. MAR08165, EC 2.4.1.92
   LacCer pool + UDP-N-acetyl-D-galactosamine -> GA2 + H+ + UDP  (Golgi apparatus)
   Genes: B4GALNT1 Closed in the default model.

45. MAR08166, EC 2.4.1.62
   GA2 + UDP-galactose -> GA1 + H+ + UDP  (Golgi apparatus)
   Genes: B3GALT4 Closed in the default model.

46. MAR08167, EC 2.4.99.4
   CMP-N-acetylneuraminate + GA1 -> CMP + GM1b + H+  (Golgi apparatus)
   Genes: ST3GAL1 or ST3GAL4 or ST3GAL2 Closed in the default model.

47. MAR08168, EC 2.4.99.-, 2.4.99.7
   CMP-N-acetylneuraminate + GM1b -> CMP + GD1alpha + H+  (Golgi apparatus)
   Genes: ST6GALNAC5 or ST6GALNAC4 or ST6GALNAC6 or ST6GALNAC3 Closed in the default model.

48. MAR08169, EC 2.4.99.-
   CMP-N-acetylneuraminate + GD1alpha -> CMP + GT1aalpha + H+  (Golgi apparatus)
   Genes: ST6GALNAC2 Closed in the default model.

49. MAR08170, EC 2.4.99.-
   CMP-N-acetylneuraminate + GT1aalpha -> CMP + GQ1balpha + H+  (Golgi apparatus)
   Genes: ST6GALNAC2

50. MAR08171, EC 2.4.99.-
   CMP-N-acetylneuraminate + GM1b -> CMP + GD1c + H+  (Golgi apparatus)
   Genes: ST8SIA5
   Evidence: PMID 9199191 Closed in the default model.

51. MAR08172, EC 2.4.99.-
   CMP-N-acetylneuraminate + GA2 -> CMP + GM2alpha + H+  (Golgi apparatus)
   Genes: ST6GALNAC2

52. MAR08173, EC 2.4.1.-
   GM2alpha + UDP-galactose -> GM1alpha + H+ + UDP  (Golgi apparatus)
   Genes: B3GNT3

53. MAR08174, EC 2.4.99.-
   CMP-N-acetylneuraminate + GM1alpha -> CMP + GD1beta + H+  (Golgi apparatus)
   Genes: ST6GALNAC2

54. MAR08184, EC 2.4.99.9
   CMP-N-acetylneuraminate + LacCer pool -> CMP + GM3 + H+  (Golgi apparatus)
   Genes: ST3GAL5

55. MAR08179
   CMP-N-acetylneuraminate + GM3 -> CMP + GD3 + H+  (Golgi apparatus)
   Genes: ST8SIA1

56. MAR08180, EC 2.4.99.-
   CMP-N-acetylneuraminate + GD3 -> CMP + GT3 + H+  (Golgi apparatus)
   Genes: ST8SIA5
   Evidence: PMID 9199191

57. MAR08192, EC 2.4.1.92
   GT3 + UDP-N-acetyl-D-galactosamine -> GT2 + H+ + UDP  (Golgi apparatus)
   Genes: B4GALNT1 Closed in the default model.

58. MAR08187, EC 2.4.1.62
   GT2 + UDP-galactose -> GT1c + H+ + UDP  (Golgi apparatus)
   Genes: B3GALT4 Closed in the default model.

59. MAR08176, EC 2.4.99.-
   CMP-N-acetylneuraminate + GT1c -> CMP + GQ1c + H+  (Golgi apparatus)
   Genes: ST6GALNAC2 Closed in the default model.

60. MAR08177, EC 2.4.99.-
   CMP-N-acetylneuraminate + GQ1c -> CMP + GP1c + H+  (Golgi apparatus)
   Genes: ST8SIA5
   Evidence: PMID 1606358 Closed in the default model.

61. MAR08183, EC 2.4.99.-
   CMP-N-acetylneuraminate + GQ1c -> CMP + GP1calpha + H+  (Golgi apparatus)
   Genes: ST8SIA5 Closed in the default model.

62. MAR08228
   acetyl-CoA + GT3 -> 9-O-acetylated-GT3 + CoA  (Golgi apparatus)
   Genes: SLC33A1

63. MAR08191, EC 2.4.1.92
   GD3 + UDP-N-acetyl-D-galactosamine -> GD2 + H+ + UDP  (Golgi apparatus)
   Genes: B4GALNT1

64. MAR08186, EC 2.4.1.62
   GD2 + UDP-galactose -> GD1b + H+ + UDP  (Golgi apparatus)
   Genes: B3GALT4

65. MAR08189, EC 2.4.99.4
   CMP-N-acetylneuraminate + GD1b -> CMP + GT1b + H+  (Golgi apparatus)
   Genes: ST3GAL1 or ST3GAL4 or ST3GAL2

66. MAR08178, EC 2.4.99.-
   CMP-N-acetylneuraminate + GT1b -> CMP + GQ1balpha + H+  (Golgi apparatus)
   Genes: ST6GALNAC6

67. MAR08181, EC 2.4.99.-
   CMP-N-acetylneuraminate + GT1b -> CMP + GQ1b + H+  (Golgi apparatus)
   Genes: ST8SIA5
   Evidence: PMID 9199191 Closed in the default model.

68. MAR08226
   acetyl-CoA + GD3 -> 9-O-acetylated-GD3 + CoA  (Golgi apparatus)
   Genes: SLC33A1

69. MAR08190, EC 2.4.1.92
   GM3 + UDP-N-acetyl-D-galactosamine -> GM2 + H+ + UDP  (Golgi apparatus)
   Genes: B4GALNT1 Closed in the default model.

70. MAR08185, EC 2.4.1.62
   GM2 + UDP-galactose -> GM1 + H+ + UDP  (Golgi apparatus)
   Genes: B3GALT4

71. MAR08188, EC 2.4.99.4
   CMP-N-acetylneuraminate + GM1 -> CMP + GD1a + H+  (Golgi apparatus)
   Genes: ST3GAL1 or ST3GAL4 or ST3GAL2

72. MAR08175, EC 2.4.99.-
   CMP-N-acetylneuraminate + GD1a -> CMP + GT1aalpha + H+  (Golgi apparatus)
   Genes: ST6GALNAC6

73. MAR08182, EC 2.4.99.-
   CMP-N-acetylneuraminate + GD1a -> CMP + GT1a + H+  (Golgi apparatus)
   Genes: ST8SIA5
   Evidence: PMID 9199191 Closed in the default model.

74. MAR08197
   beta-GalNAc-globoside + H+ + UDP -> globoside + UDP-N-acetyl-D-galactosamine  (lysosome)

75. MAR08201, EC 3.2.1.49
   alpha-GalNAc-globoside + H+ + UDP -> globoside + UDP-N-acetyl-D-galactosamine  (lysosome)
   Genes: NAGA

76. MAR00786, EC 3.2.1.23
   H2O + LacCer pool -> galactose + glucosylceramide pool  (lysosome)
   Genes: LCT and GLB1L and GLB1 and TMPPE

77. MAR08206, EC 2.8.2.11
   D-galactosyl-N-acylsphingosine + PAPS -> H+ + PAP + sulfatide galactocerebroside  (Golgi apparatus)
   Genes: GAL3ST1

78. MAR08209
   H2O + sulfatide galactocerebroside -> D-galactosyl-N-acylsphingosine + H+ + sulfate  (lysosome)
   Genes: ARSA

79. MAR08210, EC 3.2.1.46
   D-galactosyl-N-acylsphingosine + H2O -> ceramide pool + galactose  (lysosome)
   Genes: GALC

80. MAR08211
   ceramide pool + H2O -> sphingosine + fatty acid pool  (lysosome)
   Genes: ASAH1

81. MAR08212, EC 2.8.2.11
   digalactosylceramide + PAPS -> digalactosylceramidesulfate + H+ + PAP  (Golgi apparatus)
   Genes: GAL3ST1 Closed in the default model.

82. MAR08217, EC 3.2.1.22
   digalactosylceramide + H2O -> D-galactosyl-N-acylsphingosine + galactose  (lysosome)
   Genes: GLA

83. MAR08224
   acetyl-CoA + GD3 -> 9-O-acetylated-GD3 + CoA  (cytosol)
   Genes: SLC33A1

84. MAR08227
   acetyl-CoA + GT3 -> 9-O-acetylated-GT3 + CoA  (cytosol)
   Genes: SLC33A1

85. MAR08233, EC 3.1.3.-
   H2O + sphinganine-1-phosphate -> Pi + sphinganine  (endoplasmic reticulum)
   Genes: SGPP1

86. MAR08235, EC 3.1.3.-
   H2O + sphingosine-1-phosphate -> Pi + sphingosine  (endoplasmic reticulum)
   Genes: SGPP1

87. MAR08238, EC 4.1.2.27
   H2O + sphingosine-1-phosphate -> ethanolamine-phosphate + H+ + palmitate  (endoplasmic reticulum)
   Genes: SGPL1

88. MAR08248, EC 2.4.1.80
   ceramide pool + UDP-glucose -> glucosylceramide pool + H+ + UDP  (endoplasmic reticulum)
   Genes: UGCG

89. MAR00765, EC 2.4.1.-
   glucosylceramide pool + UDP-galactose -> H+ + LacCer pool + UDP  (endoplasmic reticulum)
   Genes: GLT8D1 or B4GALT7 or PIGV or PIGB or POMGNT1 or B4GALT1 or UGGT2 or GALNTL5 or GALNT7 or B4GALT2 or A4GNT or B4GALT6 or PIGZ or GLT8D2 or B4GALT4 or GCNT7 or STT3A or UGGT1 or B4GALNT3 or PIGM or OGT or GBGT1 or B3GNT7 or B4GALT5 or B4GALT3 or B3GALT2 or B3GALNT2 or POGLUT1 or STT3B or B4GALNT2 or MGAT5B or B3GNT2 or B3GALT1 or FUT9 or POFUT3 or QTGAL or B3GNT4 or B3GNT5 or B3GNT8 or B3GNT3 or FUT7 or B4GALNT4 or B3GALT5 or B3GLCT or ALG1L1P or FUT4 or POFUT4 or B3GNT6 or GLT6D1 or MGAT4D or B3GNT9 or ALG1L2
   Evidence: PMID 10856719

90. Beta-1, 4 N-Acetylgalactosaminyltransferase, EC 2.4.1.92
   UDP-N-acetyl-D-galactosamine + Galactosyl Glucosyl Ceramide -> GA2 + H+ + UDP  (Golgi apparatus)
   Genes: B4GALNT1
   Evidence: PMID 1601877, 8702839

91. Beta-Galactosidase, Lysosomal
   H2O + Ganglioside Gm1 -> galactose + GM2  (lysosome)
   Genes: CTSA or GALNS or GLB1 or GM2A or PSAP or NEU1 Closed in the default model.

92. Hexosaminidase A, Lysosomal
   GM2 + H2O -> GM3 + N-acetylgalactosamine  (lysosome)
   Genes: HEXB and GM2A and HEXA

93. Sialidase, Lysosomal (Neu1)
   GM3 + H2O -> N-acetylneuraminate + Galactosyl Glucosyl Ceramide  (lysosome)
   Genes: CTSA and GALNS and GLB1 and NEU1

94. Beta-Galactosidase, Lysosomal
   H2O + GA1 -> galactose + GA2  (lysosome)
   Genes: CTSA or GALNS or GLB1 or GM2A or PSAP or NEU1

95. Hexosaminidase A;Lysosomal Or Hexosaminidase B;Lysosomal
   H2O + GA2 -> N-acetylgalactosamine + Galactosyl Glucosyl Ceramide  (lysosome)
   Genes: (HEXB and GM2A and HEXA) or (HEXB and GM2A)

96. Beta-Galactosidase, Lysosomal
   H2O + GD1b -> galactose + GD2  (lysosome)
   Genes: GLB1

97. Hexosaminidase A, Lysosomal
   H2O + GD2 -> N-acetylgalactosamine + GD3  (lysosome)
   Genes: HEXB and HEXA

98. Alpha-Galactosidase, Lysosomal
   globotriaosylceramide + H2O -> galactose + Galactosyl Glucosyl Ceramide  (lysosome)
   Genes: GLA and PSAP

99. Sialidase, Cytosol (Neu2)
   GD1a + H2O -> N-acetylneuraminate + Ganglioside Gm1  (cytosol)
   Genes: NEU2 Closed in the default model.

100. Sialidase, Cytosol (Neu2)
   H2O + Ganglioside Gm1 -> GA1 + N-acetylneuraminate  (cytosol)
   Genes: NEU2

101. Sialidase, Cytosol (Neu2)
   GD1b + H2O -> N-acetylneuraminate + Ganglioside Gm1  (cytosol)
   Genes: NEU2

102. Sialidase, Plasma Membrane (Neu3)
   GD1c + H2O -> N-acetylneuraminate + GM1b  (extracellular) Closed in the default model.

103. Sialidase, Plasma Membrane (Neu3)
   H2O + GM1b -> N-acetylneuraminate + GA1  (extracellular)
   Genes: NEU3 Closed in the default model.

104. Sialidase, Plasma Membrane (Neu3)
   H2O + GD1a -> N-acetylneuraminate + Ganglioside Gm1  (extracellular)
   Genes: NEU3 Closed in the default model.

105. Sialidase, Plasma Membrane (Neu3)
   GQ1b + H2O -> N-acetylneuraminate + GT1b  (extracellular)
   Genes: NEU3 Closed in the default model.

106. Sialidase, Plasma Membrane (Neu3)
   H2O + GT1b -> N-acetylneuraminate + GD1b  (extracellular)
   Genes: NEU3 Closed in the default model.

107. Sialidase, Plasma Membrane (Neu3)
   H2O + GD1b -> N-acetylneuraminate + Ganglioside Gm1  (extracellular)
   Genes: NEU3 Closed in the default model.

108. Sialidase, Plasma Membrane (Neu3)
   H2O + GD2 -> GM2 + N-acetylneuraminate  (extracellular)
   Genes: NEU3 Closed in the default model.

109. Hexosaminidase A, Plasma Membrane
   H2O + GM2 -> N-acetylgalactosamine + GM3  (extracellular)
   Genes: HEXB and GM2A and HEXA

110. Sialidase, Plasma Membrane (Neu3)
   H2O + GM3 -> N-acetylneuraminate + Galactosyl Glucosyl Ceramide  (extracellular)
   Genes: NEU3 Closed in the default model.

111. Beta-Galactosidase, Plasma Membrane
   H2O + Galactosyl Glucosyl Ceramide -> galactose + glucosylceramide pool  (extracellular)
   Genes: GLB1

112. MAR00766, EC 3.2.1.23
   galactose + glucosylceramide pool -> H2O + LacCer pool  (extracellular)
   Genes: LCT or GLB1L or GLB1
   Evidence: PMID 12133002, 4475632, 5810070 Closed in the default model.

113. Beta-Glucosidase, Plasma Membrane (Gba2)
   glucosylceramide pool + H2O -> glucose + ceramide pool  (extracellular)
   Genes: GBA2 Closed in the default model.

114. Sphingomyelin Synthase 2
   PC-LD pool + ceramide pool -> SM pool + 1,2-diacylglycerol-LD-PC pool  (extracellular)
   Genes: SGMS2

115. Alpha-N-Acetylneuraminate Alpha-2, 8-Sialyltransferase
   GM3 + CMP-N-acetylneuraminate -> CMP + H+ + GD3  (extracellular)
   Genes: ST8SIA4

116. Sialidase, Plasma Membrane (Neu3)
   H2O + GD3 -> N-acetylneuraminate + GM3  (extracellular)
   Genes: NEU3 Closed in the default model.

117. MAR00735, EC 2.7.8.27
   ceramide pool + PC-LD pool -> SM pool + 1,2-diacylglycerol-LD-PC pool  (Golgi apparatus)
   Genes: SGMS2 or SGMS1
   Evidence: PMID 17449912, 14976195, 14685263, 4339164, 4817756

118. MAR08242, EC 3.1.4.12
   H2O + SM pool -> ceramide pool + H+ + phosphocholine  (Golgi apparatus)
   Genes: SMPD3

119. Sphingomyelin Synthase
   ceramide pool + PC-LD pool -> SM pool + 1,2-diacylglycerol-LD-PC pool  (nucleus)

120. Neutral Sphingomyelinase
   H2O + SM pool -> H+ + ceramide pool + phosphocholine  (nucleus)
   Genes: SMPD3

Genes: SGMS2, SGMS1, SPTLC1, SPTLC2, SPTLC3, KDSR, SPHK2, DBP, SPHK1, PLPP1, LPIN2, LPIN3, LPIN1, PLPP2, PLPP3, SGPL1, CERS4, CERS5, CERS2, CERS3, CERS6, CERS1, ACER3, ASAH1, ACER1, ACER2, ASAH2, DEGS1, DEGS2, CERK, UGCG, GBA2, GBA1, GBA3, GLT8D1, B4GALT7, PIGV, PIGB, POMGNT1, B4GALT1, UGGT2, GALNTL5, GALNT7, B4GALT2, A4GNT, B4GALT6, PIGZ, GLT8D2, B4GALT4, GCNT7, STT3A, UGGT1, B4GALNT3, PIGM, OGT, GBGT1, B3GNT7, B4GALT5, B4GALT3, B3GALT2, B3GALNT2, POGLUT1, STT3B, B4GALNT2, MGAT5B, B3GNT2, B3GALT1, FUT9, POFUT3, QTGAL, B3GNT4, B3GNT5, B3GNT8, B3GNT3, FUT7, B4GALNT4, B3GALT5, B3GLCT, ALG1L1P, FUT4, POFUT4, B3GNT6, GLT6D1, MGAT4D, B3GNT9, ALG1L2, LCT, GLB1L, GLB1, PLPPR2, PLPPR4, PLPPR3, PLPP5, PLPP4, SMPD3, SMPD2, SMPD4, SMPD1, ENPP7, A4GALT, B3GALNT1, ST3GAL1, ST3GAL4, ST3GAL2, ST6GALNAC2, ST8SIA1, B4GALNT1, B3GALT4, ST6GALNAC5, ST6GALNAC4, ST6GALNAC6, ST6GALNAC3, ST8SIA5, ST3GAL5, NAGA, TMPPE, GAL3ST1, ARSA, GALC, GLA, FUT1, FUT2, SLC33A1, SGPP1, CTSA, GALNS, GM2A, PSAP, NEU1, HEXB, HEXA, NEU2, NEU3, ST8SIA4

Subsystem: Sphingolipid metabolism